Viral life cycle - HIV-1 - Erwinia amylovora CFBP1430
KEGG pathway eam03250
Organism: Erwinia amylovora CFBP1430 (Prokaryotes > Bacteria > Enterobacteria > Erwinia)
Genes are placed on KEGG's reference pathway by orthology. The organism may not use every step.
Class: Genetic Information Processing > Information processing in viruses

Genes
* ppiA (EAMY_3417): peptidyl-prolyl cis-trans isomerase A (rotamase A) [K03767; EC 5.2.1.8]
